One subsystem of SRR9205757.asm1 (Gibbons-Lab/2021_microbiome_course_data), a genome-scale metabolic model of an organism or community that the file does not name: 3 reactions and 3 genes.
The model file names no subsystems; reactions are grouped by the subsystem or pathway that their identifiers have in BiGG, VMH, KEGG or MetaCyc, so a group may be only a fragment of its pathway.

1. Acetolactate synthase (step 2)
   2-(alpha-Hydroxyethyl)thiamine diphosphate + Pyruvate → (S)-2-Acetolactate + Thiamine diphosphate  (cytosol)
   Genes: k141_142_143 or k141_83_32

2. Ketol-acid reductoisomerase
   (S)-2-Aceto-2-hydroxybutanoate → (R)-3-Hydroxy-3-methyl-2-oxopentanoate  (cytosol)
   Genes: k141_142_140

3. Ketol-acid reductoisomerase, (R)-2,3-Dihydroxy-3-methylpentanoate forming
   (R)-3-Hydroxy-3-methyl-2-oxopentanoate + H+ + NADPH → (R)-2,3-Dihydroxy-3-methylpentanoate + NADP+  (cytosol)
   Genes: k141_142_140

Subsystem: Amino acid metabolism: Valine, Leucine and Isoleucine biosynthesis